# Cardiolipin Biosynthesis CL(13:0/16:0/20:0/i-24:0) (SMP0622000)

Organism: Rattus norvegicus
Category: Metabolite Pathway / Metabolic
Propagated by homology from SMP0195078

## Summary
Cardiolipin (CL) is an important component of the inner mitochondrial membrane where it constitutes about 20% of the total lipid composition. It is essential for the optimal function of numerous enzymes that are involved in mitochondrial energy metabolism (Wikipedia). Cardiolipin biosynthesis occurs mainly in the mitochondria, but there also exists an alternative synthesis route for CDP-diacylglycerol that takes place in the endoplasmic reticulum. This second route may supplement this pathway. All membrane-localized enzymes are coloured dark green in the image. First, dihydroxyacetone phosphate (or glycerone phosphate) from glycolysis is used by the cytosolic enzyme glycerol-3-phosphate dehydrogenase [NAD(+)] to synthesize sn-glycerol 3-phosphate. Second, the mitochondrial outer membrane enzyme glycerol-3-phosphate acyltransferase esterifies an acyl-group to the sn-1 position of sn-glycerol 3-phosphate to form 1-acyl-sn-glycerol 3-phosphate (lysophosphatidic acid or LPA). Third, the enzyme 1-acyl-sn-glycerol-3-phosphate acyltransferase converts LPA into phosphatidic acid (PA or 1,2-diacyl-sn-glycerol 3-phosphate) by esterifying an acyl-group to the sn-2 position of the glycerol backbone. PA is then transferred to the inner mitochondrial membrane to continue cardiolipin synthesis. Fourth, magnesium-dependent phosphatidate cytidylyltransferase catalyzes the conversion of PA into CDP-diacylglycerol. Fifth, CDP-diacylglycerol--glycerol-3-phosphate 3-phosphatidyltransferase synthesizes phosphatidylglycerophosphate (PGP). Sixth, phosphatidylglycerophosphatase and protein-tyrosine phosphatase dephosphorylates PGP to form phosphatidylglycerol (PG). Last, cardiolipin synthase catalyzes the synthesis of cardiolipin by transferring a phosphatidyl group from a second CDP-diacylglycerol to PG. It requires a divalent metal cation cofactor.

## References
PMID 15057822, PMID 22673903, PMID 15489334, PMID 15632090